One subsystem of Path2Models BMID000000140979, a genome-scale metabolic model of Salmonella pullorum (strain RKS5078 / SGSC2294): 2 reactions and 2 genes.
The model assigns no subsystems; reactions are grouped by the KEGG pathway of their KEGG reaction, so a group may be only a fragment of its pathway. Arrows are two-way because the pipeline did not curate directions.

- 2-oxoglutarate + L-tyrosine zwitterion <=> 3-(4-hydroxyphenyl)pyruvate + L-glutamate in the intracellular. L-tyrosine:2-oxoglutarate aminotransferase (EC 2.6.1.1, 2.6.1.5, 2.6.1.57, 2.6.1.9), encoded by SPUL_0825 or SPUL_4239.
- H(+) + H2O + dioxygen + L-tyrosine zwitterion <=> H(+) + NH4(+) + 3-(4-hydroxyphenyl)pyruvate + hydrogen peroxide in the intracellular. L-Tyrosine:oxygen oxidoreductase (deaminating) (EC 1.4.3.2), encoded by SPUL_0825 or SPUL_4239.

Subsystem: Isoquinoline alkaloid biosynthesis